AGORA2 Aeromonas hydrophila subsp hydrophila ATCC 7966: Butanoate metabolism
Organism: Aeromonas hydrophila subsp hydrophila ATCC 7966
9 reactions and 9 genes.

reaction | equation | compartment | EC | gene rule | PMID
3HBCOAE: (S)-3-Hydroxybutanoyl-coa[c] 3-epimerase | (S)-3-hydroxybutanoyl-CoA(4-) ⇌ (R)-3-hydroxybutanoyl-CoA(4-) | cytosol | 5.1.2.3 | (g.26547.CDS.2835 or g.26547.CDS.836) or (g.26547.CDS.836 or g.26547.CDS.2835) | -
ACLDC: acetolactate decarboxylase | (S)-2-Acetolactate + H+ → (R)-Acetoin + CO2 | cytosol | 4.1.1.5 | g.26547.CDS.1311 | -
ACTNDH: acetoin dehydrogenase complex | (R)-Acetoin + CoA + NAD+ ⇌ Acetaldehyde + Acetyl-CoA + H+ + NADH | cytosol | 2.3.1.190 | - | -
ACOAD2: acyl-CoA dehydrogenase (hexanoyl-CoA) | H+ + trans-Hex-2-enoyl-CoA + NADH ⇌ Hexanoyl-CoA (n-C6:0CoA) + NAD+ | cytosol | 1.3.8.1 | g.26547.CDS.1018 or g.26547.CDS.1987 | -
BDH: (R)-3-Hydroxybutanoate:NAD+ oxidoreductase | (R)-3-hydroxybutyrate + NAD+ ⇌ Acetoacetate + H+ + NADH | cytosol | 1.1.1.30 | g.26547.CDS.1423 | -
GLUTCOADH2: glutaryl-CoA dehydrogenase | FAD + glutaryl-CoA(5-) + H+ → crotonoyl-CoA(4-) + CO2 + FADH2 | cytosol | 1.3.8.6 | g.26547.CDS.1670 | -
ACOAD1: acyl-CoA dehydrogenase (butanoyl-CoA) | crotonoyl-CoA(4-) + H+ + NADH ⇌ Butanoyl-CoA + NAD+ | cytosol | 1.3.8.1 | g.26547.CDS.1018 or g.26547.CDS.1987 | -
ACOAD1fi: acyl-CoA dehydrogenase (butanoyl-CoA) | Butanoyl-CoA + FAD → crotonoyl-CoA(4-) + FADH2 | cytosol | - | g.26547.CDS.1978 | -
HMGL: Hydroxymethylglutaryl-CoA lyase | Hydroxymethylglutaryl-CoA → Acetoacetate + Acetyl-CoA | cytosol | 4.1.3.4 | g.26547.CDS.1266 | -